Plant polysaccharide degradation in Bacteroides sp 1 1 14
Subsystem of AGORA2 Bacteroides sp 1 1 14, a genome-scale metabolic model of Bacteroides sp 1 1 14, version 2.01. It holds 5 reactions and 6 genes.

1. arabinotriose arabinosidase, periplasmatic (ARABASE3epp)
   Arabinotriose + 2 Water => 3 L-arabinose  (periplasm)

2. a-galactosidase (stachyose) (STYSGH), EC 3.2.1.22
   Water + Stachyose <=> D-Galactose + Raffinose  (cytosol)
   Genes: 469585.3.peg.2931 or (469585.3.peg.3772 and 469585.3.peg.3774) or 469585.3.peg.4817
   MetaNetX MNXR35877

3. Raffinose galactohydrolase (RAFGH), EC 3.2.1.22
   Water + Raffinose => D-Galactose + Sucrose  (cytosol)
   Genes: 469585.3.peg.2931 or (469585.3.peg.3772 and 469585.3.peg.3774) or 469585.3.peg.4817
   MetaNetX MNXR32322

4. raffinose hydrolyzing enzyme (RAFH), EC 3.2.1.26
   Water + Raffinose => D-Fructose + Melibiose  (cytosol)
   Genes: 469585.3.peg.2913 or 469585.3.peg.4374
   MetaNetX MNXR84097

5. a-galactosidase (melibiose) (GALS3), EC 3.2.1.22
   Water + Melibiose => D-Galactose + D-glucose  (cytosol)
   Genes: 469585.3.peg.2931 or (469585.3.peg.3772 and 469585.3.peg.3774) or 469585.3.peg.4817
   MetaNetX MNXR93706